A KEGG organism pathway
Organism: Klebsiella pneumoniae subsp. pneumoniae KPNIH27 (Prokaryotes > Bacteria > Enterobacteria > Klebsiella)
Genes are placed on KEGG's reference pathway by orthology. The organism may not use every step.
Only part of this genome's gene assignments is listed here.

Reactions
* 2-Hydroxy-2,4-pentadienoate => 4-Hydroxy-2-oxopentanoate. 2-Hydroxy-2,4-pentadienoate + H2O <=> 4-Hydroxy-2-oxopentanoate (R02601, EC 4.2.1.80). Catalysed by 2-keto-4-pentenoate hydratase: KPNIH27_14850.
* Acetaldehyde => Acetyl-CoA. Acetaldehyde + CoA + NAD+ <=> Acetyl-CoA + NADH + H+ (R00228, EC 1.2.1.10). Catalysed by acetaldehyde dehydrogenase: KPNIH27_14845.

Name of this pathway: Dioxin degradation - Klebsiella pneumoniae subsp. pneumoniae KPNIH27
KEGG pathway kpz00621
Class: Metabolism > Xenobiotics biodegradation and metabolism
